AGORA2 Brachyspira pilosicoli 95 1000: Others
Organism: Brachyspira pilosicoli 95 1000
3 reactions and 5 genes.

1. NADPH protein-disulfide oxidoreductase
   NADP+ + Protein dithiol ⇌ H+ + NADPH + Protein disulfide  (cytosol)
   Genes: BP951000_RS09050 or BP951000_RS00870

2. triphosphoribosyl-dephospho-CoA synthase
   ATP + Dephospho-CoA + H+ ⇌ Adenine + 2-(5-triphosphoribosyl)-3-dephospho-CoA  (cytosol)
   Genes: pyrR [BP951000_RS08130]

3. Peptide-methionine thioredoxin-disulfide S-oxidoreductase
   H2O + Peptide-L-methionine + Oxidized thioredoxin ⇌ Peptide-L-methionine (R)-S-oxide + Reduced thioredoxin  (cytosol)
   Genes: BP951000_RS01945 or msrB [BP951000_RS08550]

Genes: BP951000_RS09050, BP951000_RS00870, pyrR, BP951000_RS01945, msrB